AGORA2 Escherichia coli DEC6C: Transport, periplasmatic (part 1 of 6)
Organism: Escherichia coli DEC6C
1154 reactions.

reaction | equation | compartment | EC | gene rule | PMID
1,5-Diaminopentane diffusion extracellular to periplasm | 1,5-Diaminopentane [extracellular space] ⇌ 1,5-Diaminopentane [periplasm] | several | - | - | -
Lysine/Cadaverine antiporter, periplasmatic | 1,5-Diaminopentane [cytosol] + proton [periplasm] + L-lysine [periplasm] ⇌ 1,5-Diaminopentane [periplasm] + proton [cytosol] + L-lysine [cytosol] | several | - | - | -
L-lysine reversible transport via proton symport, periplasmatic | proton [periplasm] + L-lysine [periplasm] ⇌ proton [cytosol] + L-lysine [cytosol] | several | - | - | -
L-lysine transport out via proton antiport (cytoplasm to extracellular), periplasmatic | proton [periplasm] + L-lysine [cytosol] → proton [cytosol] + L-lysine [periplasm] | several | - | - | -
L-lysine diffusion extracellular to periplasm | L-lysine [extracellular space] ⇌ L-lysine [periplasm] | several | - | - | -
1,5-Diaminopentane (cadaverine) export, periplasmatic | 1,5-Diaminopentane [cytosol] → 1,5-Diaminopentane [periplasm] | several | - | - | -
1-hydroxy S-ibuprofen-glucuronide diffusion extracellular to periplasm | 1-hydroxy S-ibuprofen-glucuronide [extracellular space] ⇌ 1-hydroxy S-ibuprofen-glucuronide [periplasm] | several | - | - | -
Glucuronate transport in via proton symport (in),1-hydroxy S-ibuprofen-glucuronide, periplasmatic | 1-hydroxy S-ibuprofen-glucuronide [periplasm] + proton [periplasm] → 1-hydroxy S-ibuprofen-glucuronide [cytosol] + proton [cytosol] | several | - | - | -
beta-glucuronidase reaction product export,1-hydroxy S-ibuprofen, periplasmatic | 1-hydroxy S-ibuprofen [cytosol] → 1-hydroxy S-ibuprofen [periplasm] | several | - | - | -
1-hydroxy S-ibuprofen diffusion extracellular to periplasm | 1-hydroxy S-ibuprofen [extracellular space] ⇌ 1-hydroxy S-ibuprofen [periplasm] | several | - | - | -
1-OH-midazolam-glucuronide diffusion extracellular to periplasm | 1-OH-midazolam-glucuronide [extracellular space] ⇌ 1-OH-midazolam-glucuronide [periplasm] | several | - | - | -
Glucuronate transport in via proton symport 1-OH-midazolam-glucuronide, periplasmatic | 1-OH-midazolam-glucuronide [periplasm] + proton [periplasm] → 1-OH-midazolam-glucuronide [cytosol] + proton [cytosol] | several | - | - | -
beta-glucuronidase reaction product export 1-OH-midazolam, periplasmatic | 1-OH-midazolam [cytosol] → 1-OH-midazolam [periplasm] | several | - | - | -
1-OH-midazolam diffusion extracellular to periplasm | 1-OH-midazolam [extracellular space] ⇌ 1-OH-midazolam [periplasm] | several | - | - | -
2-Dehydro-3-deoxy-D-gluconate diffusion extracellular to periplasm | 2-Dehydro-3-deoxy-D-gluconate [extracellular space] ⇌ 2-Dehydro-3-deoxy-D-gluconate [periplasm] | several | - | - | -
2-dehydro-3-deoxy-D-gluconate transport via proton symport, reversible, periplasmatic | 2-Dehydro-3-deoxy-D-gluconate [periplasm] + proton [periplasm] ⇌ 2-Dehydro-3-deoxy-D-gluconate [cytosol] + proton [cytosol] | several | - | - | -
2-Demethylmenaquinone 8 diffusion extracellular to periplasm | 2-Demethylmenaquinone 8 [extracellular space] ⇌ 2-Demethylmenaquinone 8 [periplasm] | several | - | - | -
2-Demethylmenaquinone 8 uptake via ABC transporter, periplasmatic | 2-Demethylmenaquinone 8 [periplasm] + ATP [cytosol] + Water [cytosol] → 2-Demethylmenaquinone 8 [cytosol] + ADP [cytosol] + proton [cytosol] + hydrogenphosphate [cytosol] | several | - | - | -
2-hydroxy-atorvastatin-acyl-glucuronide diffusion extracellular to periplasm | 2-hydroxy-atorvastatin-acyl-glucuronide [extracellular space] ⇌ 2-hydroxy-atorvastatin-acyl-glucuronide [periplasm] | several | - | - | -
Glucuronate transport in via proton symport 2-hydroxy-atorvastatin-acyl-glucuronide, periplasmatic | 2-hydroxy-atorvastatin-acyl-glucuronide [periplasm] + proton [periplasm] → 2-hydroxy-atorvastatin-acyl-glucuronide [cytosol] + proton [cytosol] | several | - | - | -
beta-glucuronidase reaction product export 2-hydroxy-atorvastatin-acid / ortho-hydroxy-atorvastatin acid, periplasmatic | 2-hydroxy-atorvastatin-acid / ortho-hydroxy-atorvastatin acid [cytosol] → 2-hydroxy-atorvastatin-acid / ortho-hydroxy-atorvastatin acid [periplasm] | several | - | - | -
2-hydroxy-atorvastatin-acid / ortho-hydroxy-atorvastatin acid diffusion extracellular to periplasm | 2-hydroxy-atorvastatin-acid / ortho-hydroxy-atorvastatin acid [extracellular space] ⇌ 2-hydroxy-atorvastatin-acid / ortho-hydroxy-atorvastatin acid [periplasm] | several | - | - | -
2-hydroxy-atorvastatin-lactone-glucuronide diffusion extracellular to periplasm | 2-hydroxy-atorvastatin-lactone-glucuronide [extracellular space] ⇌ 2-hydroxy-atorvastatin-lactone-glucuronide [periplasm] | several | - | - | -
Glucuronate transport in via proton symport 2-hydroxy-atorvastatin-lactone-glucuronide, periplasmatic | 2-hydroxy-atorvastatin-lactone-glucuronide [periplasm] + proton [periplasm] → 2-hydroxy-atorvastatin-lactone-glucuronide [cytosol] + proton [cytosol] | several | - | - | -
beta-glucuronidase reaction product export 2-hydroxy-atorvastatin-lactone / ortho-hydroxy-atorvastatin lactone, periplasmatic | 2-hydroxy-atorvastatin-lactone / ortho-hydroxy-atorvastatin lactone [cytosol] → 2-hydroxy-atorvastatin-lactone / ortho-hydroxy-atorvastatin lactone [periplasm] | several | - | - | -
2-hydroxy-atorvastatin-lactone / ortho-hydroxy-atorvastatin lactone diffusion extracellular to periplasm | 2-hydroxy-atorvastatin-lactone / ortho-hydroxy-atorvastatin lactone [extracellular space] ⇌ 2-hydroxy-atorvastatin-lactone / ortho-hydroxy-atorvastatin lactone [periplasm] | several | - | - | -
2-hydroxy S-ibuprofen-glucuronide diffusion extracellular to periplasm | 2-hydroxy S-ibuprofen-glucuronide [extracellular space] ⇌ 2-hydroxy S-ibuprofen-glucuronide [periplasm] | several | - | - | -
Glucuronate transport in via proton symport (in),2-hydroxy S-ibuprofen-glucuronide, periplasmatic | 2-hydroxy S-ibuprofen-glucuronide [periplasm] + proton [periplasm] → 2-hydroxy S-ibuprofen-glucuronide [cytosol] + proton [cytosol] | several | - | - | -
beta-glucuronidase reaction product export,2-hydroxy-S-ibuprofen, periplasmatic | 2-hydroxy-S-ibuprofen [cytosol] → 2-hydroxy-S-ibuprofen [periplasm] | several | - | - | -
2-hydroxy-S-ibuprofen diffusion extracellular to periplasm | 2-hydroxy-S-ibuprofen [extracellular space] ⇌ 2-hydroxy-S-ibuprofen [periplasm] | several | - | - | -
2-Hydroxyphenylacetate diffusion extracellular to periplasm | 2-Hydroxyphenylacetate [extracellular space] ⇌ 2-Hydroxyphenylacetate [periplasm] | several | - | - | -
2-Hydroxyphenylacetate transport in via proton symport reversible, periplasmatic | 2-Hydroxyphenylacetate [periplasm] + proton [periplasm] ⇌ 2-Hydroxyphenylacetate [cytosol] + proton [cytosol] | several | - | - | -
2-Oxobutanoate diffusion extracellular to periplasm | 2-Oxobutanoate [extracellular space] ⇌ 2-Oxobutanoate [periplasm] | several | - | - | -
2-Oxobutanoate transport via proton symport, reversible, periplasmatic | 2-Oxobutanoate [periplasm] + proton [periplasm] ⇌ 2-Oxobutanoate [cytosol] + proton [cytosol] | several | - | - | -
2-Hydroxy Carbamazepine Glucuronide diffusion extracellular to periplasm | 2-Hydroxy Carbamazepine Glucuronide [extracellular space] ⇌ 2-Hydroxy Carbamazepine Glucuronide [periplasm] | several | - | - | -
Glucuronate transport in via proton symport 2-Hydroxy Carbamazepine Glucuronide, periplasmatic | 2-Hydroxy Carbamazepine Glucuronide [periplasm] + proton [periplasm] → 2-Hydroxy Carbamazepine Glucuronide [cytosol] + proton [cytosol] | several | - | - | -
beta-glucuronidase reaction product export 2-Hydroxycarbamazepine, periplasmatic | 2-Hydroxycarbamazepine [cytosol] → 2-Hydroxycarbamazepine [periplasm] | several | - | - | -
2-Hydroxycarbamazepine diffusion extracellular to periplasm | 2-Hydroxycarbamazepine [extracellular space] ⇌ 2-Hydroxycarbamazepine [periplasm] | several | - | - | -
2-Hydroxymetronidazole Glucuronide diffusion extracellular to periplasm | 2-Hydroxymetronidazole Glucuronide [extracellular space] ⇌ 2-Hydroxymetronidazole Glucuronide [periplasm] | several | - | - | -
Glucuronate transport in via proton symport 2-Hydroxymetronidazole Glucuronide, periplasmatic | 2-Hydroxymetronidazole Glucuronide [periplasm] + proton [periplasm] → 2-Hydroxymetronidazole Glucuronide [cytosol] + proton [cytosol] | several | - | - | -
beta-glucuronidase reaction product export 2-Hydroxymetronidazole, periplasmatic | 2-Hydroxymetronidazole [cytosol] → 2-Hydroxymetronidazole [periplasm] | several | - | - | -
2-Hydroxymetronidazole diffusion extracellular to periplasm | 2-Hydroxymetronidazole [extracellular space] ⇌ 2-Hydroxymetronidazole [periplasm] | several | - | - | -
(3,4-dihydroxyphenyl)acetate diffusion extracellular to periplasm | (3,4-dihydroxyphenyl)acetate [extracellular space] ⇌ (3,4-dihydroxyphenyl)acetate [periplasm] | several | - | - | -
(3,4-dihydroxyphenyl)acetate transport in via proton symport reversible, periplasmatic | (3,4-dihydroxyphenyl)acetate [periplasm] + proton [periplasm] ⇌ (3,4-dihydroxyphenyl)acetate [cytosol] + proton [cytosol] | several | - | - | -
L-dopa diffusion extracellular to periplasm | L-dopa [extracellular space] ⇌ L-dopa [periplasm] | several | - | - | -
L-Dopa/Dopamine antiport, periplasmatic | L-dopa [periplasm] + Dopamine [cytosol] ⇌ L-dopa [cytosol] + Dopamine [periplasm] | several | - | - | -
Dopamine diffusion extracellular to periplasm | Dopamine [extracellular space] ⇌ Dopamine [periplasm] | several | - | - | -
3-hydroxy S-ibuprofen-glucuronide diffusion extracellular to periplasm | 3-hydroxy S-ibuprofen-glucuronide [extracellular space] ⇌ 3-hydroxy S-ibuprofen-glucuronide [periplasm] | several | - | - | -
Glucuronate transport in via proton symport (in),3-hydroxy S-ibuprofen-glucuronide, periplasmatic | 3-hydroxy S-ibuprofen-glucuronide [periplasm] + proton [periplasm] → 3-hydroxy S-ibuprofen-glucuronide [cytosol] + proton [cytosol] | several | - | - | -
beta-glucuronidase reaction product export,3-hydroxy S-ibuprofen, periplasmatic | 3-hydroxy S-ibuprofen [cytosol] → 3-hydroxy S-ibuprofen [periplasm] | several | - | - | -
3-hydroxy S-ibuprofen diffusion extracellular to periplasm | 3-hydroxy S-ibuprofen [extracellular space] ⇌ 3-hydroxy S-ibuprofen [periplasm] | several | - | - | -
3-Hydroxyphenylacetate diffusion extracellular to periplasm | 3-Hydroxyphenylacetate [extracellular space] ⇌ 3-Hydroxyphenylacetate [periplasm] | several | - | - | -
3-Hydroxyphenylacetate transport in via proton symport reversible, periplasmatic | 3-Hydroxyphenylacetate [periplasm] + proton [periplasm] ⇌ 3-Hydroxyphenylacetate [cytosol] + proton [cytosol] | several | - | - | -
beta-glucuronidase reaction product export 3-methoxy-acetaminophen, periplasmatic | 3-methoxy-acetaminophen [cytosol] → 3-methoxy-acetaminophen [periplasm] | several | - | - | -
3-methoxy-acetaminophen diffusion extracellular to periplasm | 3-methoxy-acetaminophen [extracellular space] ⇌ 3-methoxy-acetaminophen [periplasm] | several | - | - | -
3-Hydroxy Carbamazepine Glucuronide diffusion extracellular to periplasm | 3-Hydroxy Carbamazepine Glucuronide [extracellular space] ⇌ 3-Hydroxy Carbamazepine Glucuronide [periplasm] | several | - | - | -
Glucuronate transport in via proton symport 3-Hydroxy Carbamazepine Glucuronide, periplasmatic | 3-Hydroxy Carbamazepine Glucuronide [periplasm] + proton [periplasm] → 3-Hydroxy Carbamazepine Glucuronide [cytosol] + proton [cytosol] | several | - | - | -
beta-glucuronidase reaction product export 3-Hydroxycarbamazepine, periplasmatic | 3-Hydroxycarbamazepine [cytosol] → 3-Hydroxycarbamazepine [periplasm] | several | - | - | -
3-Hydroxycarbamazepine diffusion extracellular to periplasm | 3-Hydroxycarbamazepine [extracellular space] ⇌ 3-Hydroxycarbamazepine [periplasm] | several | - | - | -
3-Hydroxydesloratadine Glucuronide diffusion extracellular to periplasm | 3-Hydroxydesloratadine Glucuronide [extracellular space] ⇌ 3-Hydroxydesloratadine Glucuronide [periplasm] | several | - | - | -
Glucuronate transport in via proton symport 3-Hydroxydesloratadine Glucuronide, periplasmatic | 3-Hydroxydesloratadine Glucuronide [periplasm] + proton [periplasm] → 3-Hydroxydesloratadine Glucuronide [cytosol] + proton [cytosol] | several | - | - | -
beta-glucuronidase reaction product export 3-Hydroxydesloratadine, periplasmatic | 3-Hydroxydesloratadine [cytosol] → 3-Hydroxydesloratadine [periplasm] | several | - | - | -
3-Hydroxydesloratadine diffusion extracellular to periplasm | 3-Hydroxydesloratadine [extracellular space] ⇌ 3-Hydroxydesloratadine [periplasm] | several | - | - | -
3-Hydroxy N-Desethylamiodarone Glucuronide (3-Hydroxy_MDEA_Glc) (M15) diffusion extracellular to periplasm | 3-Hydroxy N-Desethylamiodarone Glucuronide (3-Hydroxy_MDEA_Glc) (M15) [extracellular space] ⇌ 3-Hydroxy N-Desethylamiodarone Glucuronide (3-Hydroxy_MDEA_Glc) (M15) [periplasm] | several | - | - | -
Glucuronate transport in via proton symport 3-Hydroxy N-Desethylamiodarone Glucuronide (3-Hydroxy_MDEA_Glc) (M15), periplasmatic | 3-Hydroxy N-Desethylamiodarone Glucuronide (3-Hydroxy_MDEA_Glc) (M15) [periplasm] + proton [periplasm] → 3-Hydroxy N-Desethylamiodarone Glucuronide (3-Hydroxy_MDEA_Glc) (M15) [cytosol] + proton [cytosol] | several | - | - | -
beta-glucuronidase reaction product export 3-Hydroxy N-Desethylamiodarone (3-Hydroxy_MDEA) (M8), periplasmatic | 3-Hydroxy N-Desethylamiodarone (3-Hydroxy_MDEA) (M8) [cytosol] → 3-Hydroxy N-Desethylamiodarone (3-Hydroxy_MDEA) (M8) [periplasm] | several | - | - | -
3-Hydroxy N-Desethylamiodarone (3-Hydroxy_MDEA) (M8) diffusion extracellular to periplasm | 3-Hydroxy N-Desethylamiodarone (3-Hydroxy_MDEA) (M8) [extracellular space] ⇌ 3-Hydroxy N-Desethylamiodarone (3-Hydroxy_MDEA) (M8) [periplasm] | several | - | - | -
3-Hydroxymorphinan O-Glucuronide diffusion extracellular to periplasm | 3-Hydroxymorphinan O-Glucuronide [extracellular space] ⇌ 3-Hydroxymorphinan O-Glucuronide [periplasm] | several | - | - | -
Glucuronate transport in via proton symport 3-Hydroxymorphinan O-Glucuronide, periplasmatic | 3-Hydroxymorphinan O-Glucuronide [periplasm] + proton [periplasm] → 3-Hydroxymorphinan O-Glucuronide [cytosol] + proton [cytosol] | several | - | - | -
beta-glucuronidase reaction product export 3-Hydroxymorphinan, periplasmatic | 3-Hydroxymorphinan [cytosol] → 3-Hydroxymorphinan [periplasm] | several | - | - | -
3-Hydroxymorphinan diffusion extracellular to periplasm | 3-Hydroxymorphinan [extracellular space] ⇌ 3-Hydroxymorphinan [periplasm] | several | - | - | -
4-Aminobutanoate diffusion extracellular to periplasm | 4-Aminobutanoate [extracellular space] ⇌ 4-Aminobutanoate [periplasm] | several | - | - | -
4-aminobutyrate reversible transport in via proton symport, irreversible, periplasmatic | 4-Aminobutanoate [periplasm] + proton [periplasm] → 4-Aminobutanoate [cytosol] + proton [cytosol] | several | - | - | -
4-aminobutyrate/glutamate antiport, periplasmatic | 4-Aminobutanoate [cytosol] + L-glutamate [periplasm] ⇌ 4-Aminobutanoate [periplasm] + L-glutamate [cytosol] | several | - | - | -
4-Aminobenzoate diffusion extracellular to periplasm | 4-Aminobenzoate [extracellular space] ⇌ 4-Aminobenzoate [periplasm] | several | - | - | -
4-aminobenzoic acid transport via proton symport, periplasmatic | 4-Aminobenzoate [periplasm] + proton [periplasm] → 4-Aminobenzoate [cytosol] + proton [cytosol] | several | - | - | -
4-Dehydroxytempol 1-O-Glucuronide diffusion extracellular to periplasm | 4-Dehydroxytempol 1-O-Glucuronide [extracellular space] ⇌ 4-Dehydroxytempol 1-O-Glucuronide [periplasm] | several | - | - | -
Glucuronate transport in via proton symport 4-Dehydroxytempol 1-O-Glucuronide, periplasmatic | 4-Dehydroxytempol 1-O-Glucuronide [periplasm] + proton [periplasm] → 4-Dehydroxytempol 1-O-Glucuronide [cytosol] + proton [cytosol] | several | - | - | -
beta-glucuronidase reaction product export 4-Dehydroxytempol, periplasmatic | 4-Dehydroxytempol [cytosol] → 4-Dehydroxytempol [periplasm] | several | - | - | -
4-Dehydroxytempol diffusion extracellular to periplasm | 4-Dehydroxytempol [extracellular space] ⇌ 4-Dehydroxytempol [periplasm] | several | - | - | -
4-OH-midazolam-glucuronide diffusion extracellular to periplasm | 4-OH-midazolam-glucuronide [extracellular space] ⇌ 4-OH-midazolam-glucuronide [periplasm] | several | - | - | -
Glucuronate transport in via proton symport 4-OH-midazolam-glucuronide, periplasmatic | 4-OH-midazolam-glucuronide [periplasm] + proton [periplasm] → 4-OH-midazolam-glucuronide [cytosol] + proton [cytosol] | several | - | - | -
(4-hydroxyphenyl)acetaldehyde diffusion extracellular to periplasm | (4-hydroxyphenyl)acetaldehyde [extracellular space] ⇌ (4-hydroxyphenyl)acetaldehyde [periplasm] | several | - | - | -
(4-hydroxyphenyl)acetaldehyde transport in via proton symport reversible, periplasmatic | (4-hydroxyphenyl)acetaldehyde [periplasm] + proton [periplasm] ⇌ (4-hydroxyphenyl)acetaldehyde [cytosol] + proton [cytosol] | several | - | - | -
beta-glucuronidase reaction product export 4-OH-midazolam, periplasmatic | 4-OH-midazolam [cytosol] → 4-OH-midazolam [periplasm] | several | - | - | -
4-OH-midazolam diffusion extracellular to periplasm | 4-OH-midazolam [extracellular space] ⇌ 4-OH-midazolam [periplasm] | several | - | - | -
4-Hydroxydiclofenac Glucuronide diffusion extracellular to periplasm | 4-Hydroxydiclofenac Glucuronide [extracellular space] ⇌ 4-Hydroxydiclofenac Glucuronide [periplasm] | several | - | - | -
Glucuronate transport in via proton symport 4-Hydroxydiclofenac Glucuronide, periplasmatic | 4-Hydroxydiclofenac Glucuronide [periplasm] + proton [periplasm] → 4-Hydroxydiclofenac Glucuronide [cytosol] + proton [cytosol] | several | - | - | -
beta-glucuronidase reaction product export 4-Hydroxydiclofenac, periplasmatic | 4-Hydroxydiclofenac [cytosol] → 4-Hydroxydiclofenac [periplasm] | several | - | - | -
4-Hydroxydiclofenac diffusion extracellular to periplasm | 4-Hydroxydiclofenac [extracellular space] ⇌ 4-Hydroxydiclofenac [periplasm] | several | - | - | -
4-Hydroxybenzyl Ketoprofen Glucuronide diffusion extracellular to periplasm | 4-Hydroxybenzyl Ketoprofen Glucuronide [extracellular space] ⇌ 4-Hydroxybenzyl Ketoprofen Glucuronide [periplasm] | several | - | - | -
Glucuronate transport in via proton symport 4-Hydroxybenzyl Ketoprofen Glucuronide, periplasmatic | 4-Hydroxybenzyl Ketoprofen Glucuronide [periplasm] + proton [periplasm] → 4-Hydroxybenzyl Ketoprofen Glucuronide [cytosol] + proton [cytosol] | several | - | - | -
beta-glucuronidase reaction product export 4-Hydroxybenzyl Ketoprofen, periplasmatic | 4-Hydroxybenzyl Ketoprofen [cytosol] → 4-Hydroxybenzyl Ketoprofen [periplasm] | several | - | - | -
4-Hydroxybenzyl Ketoprofen diffusion extracellular to periplasm | 4-Hydroxybenzyl Ketoprofen [extracellular space] ⇌ 4-Hydroxybenzyl Ketoprofen [periplasm] | several | - | - | -
4-Hydroxy Levamisole Glucuronide diffusion extracellular to periplasm | 4-Hydroxy Levamisole Glucuronide [extracellular space] ⇌ 4-Hydroxy Levamisole Glucuronide [periplasm] | several | - | - | -
Glucuronate transport in via proton symport 4-Hydroxy Levamisole Glucuronide, periplasmatic | 4-Hydroxy Levamisole Glucuronide [periplasm] + proton [periplasm] → 4-Hydroxy Levamisole Glucuronide [cytosol] + proton [cytosol] | several | - | - | -
beta-glucuronidase reaction product export 4-Hydroxy Levamisole (M1), periplasmatic | 4-Hydroxy Levamisole (M1) [cytosol] → 4-Hydroxy Levamisole (M1) [periplasm] | several | - | - | -
4-Hydroxy Levamisole (M1) diffusion extracellular to periplasm | 4-Hydroxy Levamisole (M1) [extracellular space] ⇌ 4-Hydroxy Levamisole (M1) [periplasm] | several | - | - | -
4-Hydroxymethamphetamine Glucuronide diffusion extracellular to periplasm | 4-Hydroxymethamphetamine Glucuronide [extracellular space] ⇌ 4-Hydroxymethamphetamine Glucuronide [periplasm] | several | - | - | -
Glucuronate transport in via proton symport 4-Hydroxymethamphetamine Glucuronide, periplasmatic | 4-Hydroxymethamphetamine Glucuronide [periplasm] + proton [periplasm] → 4-Hydroxymethamphetamine Glucuronide [cytosol] + proton [cytosol] | several | - | - | -
beta-glucuronidase reaction product export 4-Hydroxymethamphetamine, periplasmatic | 4-Hydroxymethamphetamine [cytosol] → 4-Hydroxymethamphetamine [periplasm] | several | - | - | -
4-Hydroxymethamphetamine diffusion extracellular to periplasm | 4-Hydroxymethamphetamine [extracellular space] ⇌ 4-Hydroxymethamphetamine [periplasm] | several | - | - | -
4-Hydroxypropranolol Glucuronide diffusion extracellular to periplasm | 4-Hydroxypropranolol Glucuronide [extracellular space] ⇌ 4-Hydroxypropranolol Glucuronide [periplasm] | several | - | - | -
Glucuronate transport in via proton symport 4-Hydroxypropranolol Glucuronide, periplasmatic | 4-Hydroxypropranolol Glucuronide [periplasm] + proton [periplasm] → 4-Hydroxypropranolol Glucuronide [cytosol] + proton [cytosol] | several | - | - | -
beta-glucuronidase reaction product export 4-Hydroxypropanolol, periplasmatic | 4-Hydroxypropanolol [cytosol] → 4-Hydroxypropanolol [periplasm] | several | - | - | -
4-Hydroxypropanolol diffusion extracellular to periplasm | 4-Hydroxypropanolol [extracellular space] ⇌ 4-Hydroxypropanolol [periplasm] | several | - | - | -
4-Hydroxy Triazolam Glucuronide diffusion extracellular to periplasm | 4-Hydroxy Triazolam Glucuronide [extracellular space] ⇌ 4-Hydroxy Triazolam Glucuronide [periplasm] | several | - | - | -
Glucuronate transport in via proton symport 4-Hydroxy Triazolam Glucuronide, periplasmatic | 4-Hydroxy Triazolam Glucuronide [periplasm] + proton [periplasm] → 4-Hydroxy Triazolam Glucuronide [cytosol] + proton [cytosol] | several | - | - | -
beta-glucuronidase reaction product export 4-Hydroxytriazolam, periplasmatic | 4-Hydroxytriazolam [cytosol] → 4-Hydroxytriazolam [periplasm] | several | - | - | -
4-Hydroxytriazolam diffusion extracellular to periplasm | 4-Hydroxytriazolam [extracellular space] ⇌ 4-Hydroxytriazolam [periplasm] | several | - | - | -
4-Hydroxyvoriconazole Glucuronide diffusion extracellular to periplasm | 4-Hydroxyvoriconazole Glucuronide [extracellular space] ⇌ 4-Hydroxyvoriconazole Glucuronide [periplasm] | several | - | - | -
Glucuronate transport in via proton symport 4-Hydroxyvoriconazole Glucuronide, periplasmatic | 4-Hydroxyvoriconazole Glucuronide [periplasm] + proton [periplasm] → 4-Hydroxyvoriconazole Glucuronide [cytosol] + proton [cytosol] | several | - | - | -
beta-glucuronidase reaction product export 4-Hydroxyvoriconazole, periplasmatic | 4-Hydroxyvoriconazole [cytosol] → 4-Hydroxyvoriconazole [periplasm] | several | - | - | -
4-Hydroxyvoriconazole diffusion extracellular to periplasm | 4-Hydroxyvoriconazole [extracellular space] ⇌ 4-Hydroxyvoriconazole [periplasm] | several | - | - | -
5-aminosalicylic acid (Mesalamine) diffusion extracellular to periplasm | 5-Aminosalicylic Acid (Mesalamine) [extracellular space] ⇌ 5-Aminosalicylic Acid (Mesalamine) [periplasm] | several | - | - | -
5-aminosalicylic acid permease, periplasmatic | 5-Aminosalicylic Acid (Mesalamine) [periplasm] ⇌ 5-Aminosalicylic Acid (Mesalamine) [cytosol] | several | - | - | -
5-Fluorouracil diffusion extracellular to periplasm | 5-Fluorouracil [extracellular space] ⇌ 5-Fluorouracil [periplasm] | several | - | - | -
5-Fluorouracil transport via Faciliated Diffusion, periplasmatic | 5-Fluorouracil [periplasm] ⇌ 5-Fluorouracil [cytosol] | several | - | - | -
5-Methyltetrahydrofolate diffusion extracellular to periplasm | 5-Methyltetrahydrofolate [extracellular space] ⇌ 5-Methyltetrahydrofolate [periplasm] | several | - | - | -
5-hydroxy-fluvastatin-glucuronide diffusion extracellular to periplasm | 5-hydroxy-fluvastatin-glucuronide [extracellular space] ⇌ 5-hydroxy-fluvastatin-glucuronide [periplasm] | several | - | - | -
Glucuronate transport in via proton symport 5-hydroxy-fluvastatin-glucuronide, periplasmatic | 5-hydroxy-fluvastatin-glucuronide [periplasm] + proton [periplasm] → 5-hydroxy-fluvastatin-glucuronide [cytosol] + proton [cytosol] | several | - | - | -
beta-glucuronidase reaction product export 5-hydroxy-fluvastatin, periplasmatic | 5-hydroxy-fluvastatin [cytosol] → 5-hydroxy-fluvastatin [periplasm] | several | - | - | -
5-hydroxy-fluvastatin diffusion extracellular to periplasm | 5-hydroxy-fluvastatin [extracellular space] ⇌ 5-hydroxy-fluvastatin [periplasm] | several | - | - | -
5-Hydroxy-Sulfapyridine-O-Glucuronide diffusion extracellular to periplasm | 5-Hydroxy-Sulfapyridine-O-Glucuronide [extracellular space] ⇌ 5-Hydroxy-Sulfapyridine-O-Glucuronide [periplasm] | several | - | - | -
Glucuronate transport in via proton symport 5-Hydroxy-Sulfapyridine-O-Glucuronide, periplasmatic | 5-Hydroxy-Sulfapyridine-O-Glucuronide [periplasm] + proton [periplasm] → 5-Hydroxy-Sulfapyridine-O-Glucuronide [cytosol] + proton [cytosol] | several | - | - | -
beta-glucuronidase reaction product export 5-Hydroxy-Sulfapyridine, periplasmatic | 5-Hydroxy-Sulfapyridine [cytosol] → 5-Hydroxy-Sulfapyridine [periplasm] | several | - | - | -
5-Hydroxy-Sulfapyridine diffusion extracellular to periplasm | 5-Hydroxy-Sulfapyridine [extracellular space] ⇌ 5-Hydroxy-Sulfapyridine [periplasm] | several | - | - | -
6-beta-OH-gliclazide-glucuronide diffusion extracellular to periplasm | 6-beta-OH-gliclazide-glucuronide [extracellular space] ⇌ 6-beta-OH-gliclazide-glucuronide [periplasm] | several | - | - | -
Glucuronate transport in via proton symport 6-beta-OH-gliclazide-glucuronide, periplasmatic | 6-beta-OH-gliclazide-glucuronide [periplasm] + proton [periplasm] → 6-beta-OH-gliclazide-glucuronide [cytosol] + proton [cytosol] | several | - | - | -
beta-glucuronidase reaction product export 6-beta-OH-gliclazide, periplasmatic | 6-beta-OH-gliclazide [cytosol] → 6-beta-OH-gliclazide [periplasm] | several | - | - | -
6-beta-OH-gliclazide diffusion extracellular to periplasm | 6-beta-OH-gliclazide [extracellular space] ⇌ 6-beta-OH-gliclazide [periplasm] | several | - | - | -
6-hydroxy-fluvastatin-glucuronide diffusion extracellular to periplasm | 6-hydroxy-fluvastatin-glucuronide [extracellular space] ⇌ 6-hydroxy-fluvastatin-glucuronide [periplasm] | several | - | - | -
Glucuronate transport in via proton symport 6-hydroxy-fluvastatin-glucuronide, periplasmatic | 6-hydroxy-fluvastatin-glucuronide [periplasm] + proton [periplasm] → 6-hydroxy-fluvastatin-glucuronide [cytosol] + proton [cytosol] | several | - | - | -
beta-glucuronidase reaction product export 6-hydroxy-fluvastatin, periplasmatic | 6-hydroxy-fluvastatin [cytosol] → 6-hydroxy-fluvastatin [periplasm] | several | - | - | -
6-hydroxy-fluvastatin diffusion extracellular to periplasm | 6-hydroxy-fluvastatin [extracellular space] ⇌ 6-hydroxy-fluvastatin [periplasm] | several | - | - | -
7-Aminoclonazepam diffusion extracellular to periplasm | 7-Aminoclonazepam [extracellular space] ⇌ 7-Aminoclonazepam [periplasm] | several | - | - | -
7-beta-OH-gliclazide-glucuronide diffusion extracellular to periplasm | 7-beta-OH-gliclazide-glucuronide [extracellular space] ⇌ 7-beta-OH-gliclazide-glucuronide [periplasm] | several | - | - | -
Glucuronate transport in via proton symport (in),7-beta-OH-gliclazide-glucuronide, periplasmatic | 7-beta-OH-gliclazide-glucuronide [periplasm] + proton [periplasm] → 7-beta-OH-gliclazide-glucuronide [cytosol] + proton [cytosol] | several | - | - | -
beta-glucuronidase reaction product export,7-beta-OH-gliclazide, periplasmatic | 7-beta-OH-gliclazide [cytosol] → 7-beta-OH-gliclazide [periplasm] | several | - | - | -
7-beta-OH-gliclazide diffusion extracellular to periplasm | 7-beta-OH-gliclazide [extracellular space] ⇌ 7-beta-OH-gliclazide [periplasm] | several | - | - | -
7-Dehydrochenodeoxycholate diffusion extracellular to periplasm | 7-Dehydrochenodeoxycholate [extracellular space] ⇌ 7-Dehydrochenodeoxycholate [periplasm] | several | - | - | -
3alpha,12alpha-Dihydroxy-7-oxo-5beta-cholanate diffusion extracellular to periplasm | 3alpha,12alpha-Dihydroxy-7-oxo-5beta-cholanate [extracellular space] ⇌ 3alpha,12alpha-Dihydroxy-7-oxo-5beta-cholanate [periplasm] | several | - | - | -
Bile acid transport, 7-Dehydrocholate, periplasmatic | 3alpha,12alpha-Dihydroxy-7-oxo-5beta-cholanate [periplasm] + proton [periplasm] ⇌ 3alpha,12alpha-Dihydroxy-7-oxo-5beta-cholanate [cytosol] + proton [cytosol] | several | - | - | -
7-hydroxy-Efavirenz Glucuronide diffusion extracellular to periplasm | 7-hydroxy-Efavirenz Glucuronide [extracellular space] ⇌ 7-hydroxy-Efavirenz Glucuronide [periplasm] | several | - | - | -
Glucuronate transport in via proton symport 7-hydroxy-Efavirenz Glucuronide, periplasmatic | 7-hydroxy-Efavirenz Glucuronide [periplasm] + proton [periplasm] → 7-hydroxy-Efavirenz Glucuronide [cytosol] + proton [cytosol] | several | - | - | -
beta-glucuronidase reaction product export 7-hydroxy-Efavirenz, periplasmatic | 7-hydroxy-Efavirenz [cytosol] → 7-hydroxy-Efavirenz [periplasm] | several | - | - | -
7-hydroxy-Efavirenz diffusion extracellular to periplasm | 7-hydroxy-Efavirenz [extracellular space] ⇌ 7-hydroxy-Efavirenz [periplasm] | several | - | - | -
8,14-Dihydroxyefavirenz Glucuronide diffusion extracellular to periplasm | 8,14-Dihydroxyefavirenz Glucuronide [extracellular space] ⇌ 8,14-Dihydroxyefavirenz Glucuronide [periplasm] | several | - | - | -
Glucuronate transport in via proton symport 8 14-Dihydroxyefavirenz Glucuronide, periplasmatic | 8,14-Dihydroxyefavirenz Glucuronide [periplasm] + proton [periplasm] → 8,14-Dihydroxyefavirenz Glucuronide [cytosol] + proton [cytosol] | several | - | - | -
beta-glucuronidase reaction product export 8 14-Dihydroxyefavirenz, periplasmatic | 8,14-Dihydroxyefavirenz [cytosol] → 8,14-Dihydroxyefavirenz [periplasm] | several | - | - | -
8,14-Dihydroxyefavirenz diffusion extracellular to periplasm | 8,14-Dihydroxyefavirenz [extracellular space] ⇌ 8,14-Dihydroxyefavirenz [periplasm] | several | - | - | -
8-hydroxy-Efavirenz Glucuronide diffusion extracellular to periplasm | 8-hydroxy-Efavirenz Glucuronide [extracellular space] ⇌ 8-hydroxy-Efavirenz Glucuronide [periplasm] | several | - | - | -
Glucuronate transport in via proton symport 8-hydroxy-Efavirenz Glucuronide, periplasmatic | 8-hydroxy-Efavirenz Glucuronide [periplasm] + proton [periplasm] → 8-hydroxy-Efavirenz Glucuronide [cytosol] + proton [cytosol] | several | - | - | -
beta-glucuronidase reaction product export 8-hydroxy-Efavirenz, periplasmatic | 8-hydroxy-Efavirenz [cytosol] → 8-hydroxy-Efavirenz [periplasm] | several | - | - | -
8-hydroxy-Efavirenz diffusion extracellular to periplasm | 8-hydroxy-Efavirenz [extracellular space] ⇌ 8-hydroxy-Efavirenz [periplasm] | several | - | - | -
N-Acetyl-5-Aminosalicylic Acid permease, periplasmatic | N-Acetyl-5-Aminosalicylic Acid [cytosol] ⇌ N-Acetyl-5-Aminosalicylic Acid [periplasm] | several | - | - | -
N-Acetyl-5-Aminosalicylic Acid diffusion extracellular to periplasm | N-Acetyl-5-Aminosalicylic Acid [extracellular space] ⇌ N-Acetyl-5-Aminosalicylic Acid [periplasm] | several | - | - | -
acetoacetate diffusion extracellular to periplasm | Acetoacetate [extracellular space] ⇌ Acetoacetate [periplasm] | several | - | - | -
Acetoacetate Transport via Proton Symport, periplasmatic | Acetoacetate [periplasm] + proton [periplasm] ⇌ Acetoacetate [cytosol] + proton [cytosol] | several | - | - | -
acetaldehyde diffusion extracellular to periplasm | Acetaldehyde [extracellular space] ⇌ Acetaldehyde [periplasm] | several | - | - | -
Acetaldehyde Reversible Transport, periplasmatic | Acetaldehyde [periplasm] ⇌ Acetaldehyde [cytosol] | several | - | - | -
N-acetyl-D-glucosamine diffusion extracellular to periplasm | N-acetyl-D-glucosamine [extracellular space] ⇌ N-acetyl-D-glucosamine [periplasm] | several | - | - | -
N-Acetyl-D-glucosamine transport via PEP:Pyr PTS, periplasmatic | N-acetyl-D-glucosamine [periplasm] + Phosphoenolpyruvate [cytosol] → N-acetyl-D-glucosamine 6-phosphate(2-) [cytosol] + Pyruvate [cytosol] | several | - | - | -
N-Acetylisoniazid permease, periplasmatic | N-Acetylisoniazid [cytosol] ⇌ N-Acetylisoniazid [periplasm] | several | - | - | -
N-Acetylisoniazid diffusion extracellular to periplasm | N-Acetylisoniazid [extracellular space] ⇌ N-Acetylisoniazid [periplasm] | several | - | - | -
Acetaminophen glucuronide diffusion extracellular to periplasm | Acetaminophen glucuronide [extracellular space] ⇌ Acetaminophen glucuronide [periplasm] | several | - | - | -
Glucuronate transport in via proton symport Acetaminophen glucuronide, periplasmatic | Acetaminophen glucuronide [periplasm] + proton [periplasm] → Acetaminophen glucuronide [cytosol] + proton [cytosol] | several | - | - | -
Acetaminophen Glucuronide diffusion extracellular to periplasm | Acetaminophen Glucuronide [extracellular space] ⇌ Acetaminophen Glucuronide [periplasm] | several | - | - | -
Glucuronate transport in via proton symport Acetaminophen Glucuronide, periplasmatic | Acetaminophen Glucuronide [periplasm] + proton [periplasm] → Acetaminophen Glucuronide [cytosol] + proton [cytosol] | several | - | - | -
beta-glucuronidase reaction product export Acetaminophen, periplasmatic | acetaminophen/ paracetamol [cytosol] → acetaminophen/ paracetamol [periplasm] | several | - | - | -
acetaminophen/ paracetamol diffusion extracellular to periplasm | acetaminophen/ paracetamol [extracellular space] ⇌ acetaminophen/ paracetamol [periplasm] | several | - | - | -
Acetyl 4-Aminobenzoylglycine Glucuronide diffusion extracellular to periplasm | Acetyl 4-Aminobenzoylglycine Glucuronide [extracellular space] ⇌ Acetyl 4-Aminobenzoylglycine Glucuronide [periplasm] | several | - | - | -
Glucuronate transport in via proton symport Acetyl 4-Aminobenzoylglycine Glucuronide, periplasmatic | Acetyl 4-Aminobenzoylglycine Glucuronide [periplasm] + proton [periplasm] → Acetyl 4-Aminobenzoylglycine Glucuronide [cytosol] + proton [cytosol] | several | - | - | -
beta-glucuronidase reaction product export Acetyl 4-Aminobenzoylglycine, periplasmatic | Acetyl 4-Aminobenzoylglycine [cytosol] → Acetyl 4-Aminobenzoylglycine [periplasm] | several | - | - | -
Acetyl 4-Aminobenzoylglycine diffusion extracellular to periplasm | Acetyl 4-Aminobenzoylglycine [extracellular space] ⇌ Acetyl 4-Aminobenzoylglycine [periplasm] | several | - | - | -
acetate diffusion extracellular to periplasm | Acetate [extracellular space] ⇌ Acetate [periplasm] | several | - | - | -
acetate transporter, periplasmatic | Acetate [periplasm] ⇌ Acetate [cytosol] | several | - | - | -
Adenosine diffusion extracellular to periplasm | Adenosine [extracellular space] ⇌ Adenosine [periplasm] | several | - | - | -
Adenosine Transport Cnt3, periplasmatic | Adenosine [periplasm] + proton [periplasm] ⇌ Adenosine [cytosol] + proton [cytosol] | several | - | - | -